Metabolic pathways - Moraxella ovis (part 1 of 6)
KEGG pathway moi01100
Organism: Moraxella ovis (Prokaryotes > Bacteria > other Gammaproteobacteria > Moraxella)
The steps and any description are KEGG's general ones. This genome's genes are matched to them by orthology.
Class: Pathway map

## Fatty acid biosynthesis, elongation (module M00083, complete in this genome)
Step 1: Acetyl-[acyl-carrier protein] + Malonyl-[acyl-carrier protein] <=> Acetoacetyl-[acp]. Acetyl-[acyl-carrier protein] + Malonyl-[acyl-carrier protein] <=> Acetoacetyl-[acp] + CO2 + Acyl-carrier protein (R04355, EC 2.3.1.179, 2.3.1.41). Catalysed by 3-oxoacyl-[acyl-carrier-protein] synthase I: MOVS_08730; 3-oxoacyl-[acyl-carrier-protein] synthase II: MOVS_00070.
Step 2: Acetoacetyl-[acp] <=> (3R)-3-Hydroxybutanoyl-[acyl-carrier protein]. (3R)-3-Hydroxybutanoyl-[acyl-carrier protein] + NADP+ <=> Acetoacetyl-[acp] + NADPH + H+ (R04533, EC 1.1.1.100). Catalysed by 3-oxoacyl-[acyl-carrier protein] reductase: fabG (MOVS_03835), fabG (MOVS_08290).
Step 3: (3R)-3-Hydroxybutanoyl-[acyl-carrier protein] <=> But-2-enoyl-[acyl-carrier protein]. (3R)-3-Hydroxybutanoyl-[acyl-carrier protein] <=> But-2-enoyl-[acyl-carrier protein] + H2O (R04428, EC 4.2.1.59). Catalysed by 3-hydroxyacyl-[acyl-carrier-protein] dehydratase: MOVS_04095.
Step 4: But-2-enoyl-[acyl-carrier protein] <=> Butyryl-[acp]. Butyryl-[acp] + NAD+ <=> But-2-enoyl-[acyl-carrier protein] + NADH + H+ (R04429, EC 1.3.1.9). Catalysed by enoyl-[acyl-carrier protein] reductase I: MOVS_04000. Alternatively: Butyryl-[acp] + NADP+ <=> But-2-enoyl-[acyl-carrier protein] + NADPH + H+ (R04430, EC 1.3.1.10). Catalysed by enoyl-[acyl-carrier protein] reductase I: MOVS_04000.
Step 5: Butyryl-[acp] + Malonyl-[acyl-carrier protein] <=> 3-Oxohexanoyl-[acp]. Butyryl-[acp] + Malonyl-[acyl-carrier protein] <=> 3-Oxohexanoyl-[acp] + CO2 + Acyl-carrier protein (R04952, EC 2.3.1.179, 2.3.1.41). Catalysed by 3-oxoacyl-[acyl-carrier-protein] synthase I: MOVS_08730; 3-oxoacyl-[acyl-carrier-protein] synthase II: MOVS_00070.
Step 6: 3-Oxohexanoyl-[acp] <=> (3R)-3-Hydroxyhexanoyl-[acyl-carrier protein]. (3R)-3-Hydroxyhexanoyl-[acyl-carrier protein] + NADP+ <=> 3-Oxohexanoyl-[acp] + NADPH + H+ (R04953, EC 1.1.1.100). Catalysed by 3-oxoacyl-[acyl-carrier protein] reductase: fabG.
Step 7: (3R)-3-Hydroxyhexanoyl-[acyl-carrier protein] <=> trans-Hex-2-enoyl-[acp]. (3R)-3-Hydroxyhexanoyl-[acyl-carrier protein] <=> trans-Hex-2-enoyl-[acp] + H2O (R04954, EC 4.2.1.59). Catalysed by 3-hydroxyacyl-[acyl-carrier-protein] dehydratase: MOVS_04095.
Step 8: trans-Hex-2-enoyl-[acp] <=> Hexanoyl-[acp]. Hexanoyl-[acp] + NAD+ <=> trans-Hex-2-enoyl-[acp] + NADH + H+ (R04955, EC 1.3.1.9). Catalysed by enoyl-[acyl-carrier protein] reductase I: MOVS_04000. Alternatively: Hexanoyl-[acp] + NADP+ <=> trans-Hex-2-enoyl-[acp] + NADPH + H+ (R04956, EC 1.3.1.10). Catalysed by enoyl-[acyl-carrier protein] reductase I: MOVS_04000.
Step 9: Hexanoyl-[acp] + Malonyl-[acyl-carrier protein] <=> 3-Oxooctanoyl-[acp]. Hexanoyl-[acp] + Malonyl-[acyl-carrier protein] <=> 3-Oxooctanoyl-[acp] + CO2 + Acyl-carrier protein (R04957, EC 2.3.1.179, 2.3.1.41). Catalysed by 3-oxoacyl-[acyl-carrier-protein] synthase I: MOVS_08730; 3-oxoacyl-[acyl-carrier-protein] synthase II: MOVS_00070.
Step 10: 3-Oxooctanoyl-[acp] <=> (3R)-3-Hydroxyoctanoyl-[acyl-carrier protein]. (3R)-3-Hydroxyoctanoyl-[acyl-carrier protein] + NADP+ <=> 3-Oxooctanoyl-[acp] + NADPH + H+ (R04536, EC 1.1.1.100). Catalysed by 3-oxoacyl-[acyl-carrier protein] reductase: fabG.
Step 11: (3R)-3-Hydroxyoctanoyl-[acyl-carrier protein] <=> trans-Oct-2-enoyl-[acp]. (3R)-3-Hydroxyoctanoyl-[acyl-carrier protein] <=> trans-Oct-2-enoyl-[acp] + H2O (R04537, EC 4.2.1.59). Catalysed by 3-hydroxyacyl-[acyl-carrier-protein] dehydratase: MOVS_04095.
Step 12: trans-Oct-2-enoyl-[acp] <=> Octanoyl-[acp]. Octanoyl-[acp] + NAD+ <=> trans-Oct-2-enoyl-[acp] + NADH + H+ (R04958, EC 1.3.1.9). Catalysed by enoyl-[acyl-carrier protein] reductase I: MOVS_04000. Alternatively: Octanoyl-[acp] + NADP+ <=> trans-Oct-2-enoyl-[acp] + NADPH + H+ (R04959, EC 1.3.1.10). Catalysed by enoyl-[acyl-carrier protein] reductase I: MOVS_04000.
Step 13: Octanoyl-[acp] + Malonyl-[acyl-carrier protein] <=> 3-Oxodecanoyl-[acp]. Octanoyl-[acp] + Malonyl-[acyl-carrier protein] <=> 3-Oxodecanoyl-[acp] + CO2 + Acyl-carrier protein (R04960, EC 2.3.1.179, 2.3.1.41). Catalysed by 3-oxoacyl-[acyl-carrier-protein] synthase I: MOVS_08730; 3-oxoacyl-[acyl-carrier-protein] synthase II: MOVS_00070.
Step 14: 3-Oxodecanoyl-[acp] <=> (3R)-3-Hydroxydecanoyl-[acyl-carrier protein]. (3R)-3-Hydroxydecanoyl-[acyl-carrier protein] + NADP+ <=> 3-Oxodecanoyl-[acp] + NADPH (R04534, EC 1.1.1.100). Catalysed by 3-oxoacyl-[acyl-carrier protein] reductase: fabG.
Step 15: (3R)-3-Hydroxydecanoyl-[acyl-carrier protein] <=> trans-Dec-2-enoyl-[acp]. (3R)-3-Hydroxydecanoyl-[acyl-carrier protein] <=> trans-Dec-2-enoyl-[acp] + H2O (R04535, EC 4.2.1.59). Catalysed by 3-hydroxyacyl-[acyl-carrier-protein] dehydratase: MOVS_04095.
Step 16: trans-Dec-2-enoyl-[acp] <=> Decanoyl-[acp]. Decanoyl-[acp] + NAD+ <=> trans-Dec-2-enoyl-[acp] + NADH + H+ (R04961, EC 1.3.1.9). Catalysed by enoyl-[acyl-carrier protein] reductase I: MOVS_04000. Alternatively: Decanoyl-[acp] + NADP+ <=> trans-Dec-2-enoyl-[acp] + NADPH + H+ (R04962, EC 1.3.1.10). Catalysed by enoyl-[acyl-carrier protein] reductase I: MOVS_04000.
Step 17: Decanoyl-[acp] + Malonyl-[acyl-carrier protein] <=> 3-Oxododecanoyl-[acp]. Decanoyl-[acp] + Malonyl-[acyl-carrier protein] <=> 3-Oxododecanoyl-[acp] + CO2 + Acyl-carrier protein (R04963, EC 2.3.1.179, 2.3.1.41). Catalysed by 3-oxoacyl-[acyl-carrier-protein] synthase I: MOVS_08730; 3-oxoacyl-[acyl-carrier-protein] synthase II: MOVS_00070.
Step 18: 3-Oxododecanoyl-[acp] <=> (3R)-3-Hydroxydodecanoyl-[acyl-carrier protein]. (3R)-3-Hydroxydodecanoyl-[acyl-carrier protein] + NADP+ <=> 3-Oxododecanoyl-[acp] + NADPH + H+ (R04964, EC 1.1.1.100). Catalysed by 3-oxoacyl-[acyl-carrier protein] reductase: fabG.
Step 19: (3R)-3-Hydroxydodecanoyl-[acyl-carrier protein] <=> trans-Dodec-2-enoyl-[acp]. (3R)-3-Hydroxydodecanoyl-[acyl-carrier protein] <=> trans-Dodec-2-enoyl-[acp] + H2O (R04965, EC 4.2.1.59). Catalysed by 3-hydroxyacyl-[acyl-carrier-protein] dehydratase: MOVS_04095.
Step 20: trans-Dodec-2-enoyl-[acp] <=> Dodecanoyl-[acyl-carrier protein]. Dodecanoyl-[acyl-carrier protein] + NAD+ <=> trans-Dodec-2-enoyl-[acp] + NADH + H+ (R04724, EC 1.3.1.9). Catalysed by enoyl-[acyl-carrier protein] reductase I: MOVS_04000. Alternatively: Dodecanoyl-[acyl-carrier protein] + NADP+ <=> trans-Dodec-2-enoyl-[acp] + NADPH + H+ (R04725, EC 1.3.1.10). Catalysed by enoyl-[acyl-carrier protein] reductase I: MOVS_04000.
Step 21: Dodecanoyl-[acyl-carrier protein] + Malonyl-[acyl-carrier protein] <=> 3-Oxotetradecanoyl-[acp]. Dodecanoyl-[acyl-carrier protein] + Malonyl-[acyl-carrier protein] <=> 3-Oxotetradecanoyl-[acp] + CO2 + Acyl-carrier protein (R04726, EC 2.3.1.179, 2.3.1.41). Catalysed by 3-oxoacyl-[acyl-carrier-protein] synthase I: MOVS_08730; 3-oxoacyl-[acyl-carrier-protein] synthase II: MOVS_00070.
Step 22: 3-Oxotetradecanoyl-[acp] <=> (3R)-3-Hydroxytetradecanoyl-[acyl-carrier protein]. (3R)-3-Hydroxytetradecanoyl-[acyl-carrier protein] + NADP+ <=> 3-Oxotetradecanoyl-[acp] + NADPH + H+ (R04566, EC 1.1.1.100). Catalysed by 3-oxoacyl-[acyl-carrier protein] reductase: fabG.
Step 23: (3R)-3-Hydroxytetradecanoyl-[acyl-carrier protein] <=> trans-Tetradec-2-enoyl-[acp]. (3R)-3-Hydroxytetradecanoyl-[acyl-carrier protein] <=> trans-Tetradec-2-enoyl-[acp] + H2O (R04568, EC 4.2.1.59). Catalysed by 3-hydroxyacyl-[acyl-carrier-protein] dehydratase: MOVS_04095.
Step 24: trans-Tetradec-2-enoyl-[acp] <=> Tetradecanoyl-[acp]. Tetradecanoyl-[acp] + NAD+ <=> trans-Tetradec-2-enoyl-[acp] + NADH + H+ (R04966, EC 1.3.1.9). Catalysed by enoyl-[acyl-carrier protein] reductase I: MOVS_04000. Alternatively: Tetradecanoyl-[acp] + NADP+ <=> trans-Tetradec-2-enoyl-[acp] + NADPH + H+ (R04967, EC 1.3.1.10). Catalysed by enoyl-[acyl-carrier protein] reductase I: MOVS_04000.
Step 25: Tetradecanoyl-[acp] + Malonyl-[acyl-carrier protein] <=> 3-Oxohexadecanoyl-[acp]. Tetradecanoyl-[acp] + Malonyl-[acyl-carrier protein] <=> 3-Oxohexadecanoyl-[acp] + CO2 + Acyl-carrier protein (R04968, EC 2.3.1.179, 2.3.1.41). Catalysed by 3-oxoacyl-[acyl-carrier-protein] synthase I: MOVS_08730; 3-oxoacyl-[acyl-carrier-protein] synthase II: MOVS_00070.
Step 26: 3-Oxohexadecanoyl-[acp] <=> (3R)-3-Hydroxypalmitoyl-[acyl-carrier protein]. (3R)-3-Hydroxypalmitoyl-[acyl-carrier protein] + NADP+ <=> 3-Oxohexadecanoyl-[acp] + NADPH + H+ (R04543, EC 1.1.1.100). Catalysed by 3-oxoacyl-[acyl-carrier protein] reductase: fabG.
Step 27: (3R)-3-Hydroxypalmitoyl-[acyl-carrier protein] <=> trans-Hexadec-2-enoyl-[acp]. (3R)-3-Hydroxypalmitoyl-[acyl-carrier protein] <=> trans-Hexadec-2-enoyl-[acp] + H2O (R04544, EC 4.2.1.59). Catalysed by 3-hydroxyacyl-[acyl-carrier-protein] dehydratase: MOVS_04095.
Step 28: trans-Hexadec-2-enoyl-[acp] <=> Hexadecanoyl-[acp]. Hexadecanoyl-[acp] + NAD+ <=> trans-Hexadec-2-enoyl-[acp] + NADH + H+ (R04969, EC 1.3.1.9). Catalysed by enoyl-[acyl-carrier protein] reductase I: MOVS_04000. Alternatively: Hexadecanoyl-[acp] + NADP+ <=> trans-Hexadec-2-enoyl-[acp] + NADPH + H+ (R04970, EC 1.3.1.10). Catalysed by enoyl-[acyl-carrier protein] reductase I: MOVS_04000.

## Citrate cycle (TCA cycle, Krebs cycle) (module M00009, complete in this genome)
Step 1: Acetyl-CoA + Oxaloacetate <=> Citrate. Citrate + CoA <=> Acetyl-CoA + H2O + Oxaloacetate (R00351, EC 2.3.3.1, 2.3.3.5). Catalysed by citrate synthase: gltA (MOVS_00275); 2-methylcitrate synthase: MOVS_02530.
Step 2: Citrate <=> Isocitrate. Citrate <=> cis-Aconitate + H2O (R01325, EC 4.2.1.3). Catalysed by aconitate hydratase 2 / 2-methylisocitrate dehydratase: MOVS_07675. Then: Isocitrate <=> cis-Aconitate + H2O (R01900, EC 4.2.1.3). Catalysed by aconitate hydratase 2 / 2-methylisocitrate dehydratase: MOVS_07675. Alternatively: Citrate <=> Isocitrate (R01324, EC 4.2.1.3). Catalysed by aconitate hydratase 2 / 2-methylisocitrate dehydratase: MOVS_07675.
Step 3: Isocitrate <=> 2-Oxoglutarate. Isocitrate + NADP+ <=> Oxalosuccinate + NADPH + H+ (R01899, EC 1.1.1.42). Catalysed by isocitrate dehydrogenase: MOVS_07585. Then: Oxalosuccinate <=> 2-Oxoglutarate + CO2 (R00268, EC 1.1.1.42). Catalysed by isocitrate dehydrogenase: MOVS_07585. Alternatively: Isocitrate + NADP+ <=> 2-Oxoglutarate + CO2 + NADPH + H+ (R00267, EC 1.1.1.42). Catalysed by isocitrate dehydrogenase: MOVS_07585.
Step 4: 2-Oxoglutarate + Enzyme N6-(lipoyl)lysine => [Dihydrolipoyllysine-residue succinyltransferase] S-succinyldihydrolipoyllysine. 2-Oxoglutarate + Thiamin diphosphate <=> 3-Carboxy-1-hydroxypropyl-ThPP + CO2 (R00621, EC 1.2.4.2). Catalysed by 2-oxoglutarate dehydrogenase E1 component: MOVS_00385. Then: 3-Carboxy-1-hydroxypropyl-ThPP + Enzyme N6-(lipoyl)lysine <=> [Dihydrolipoyllysine-residue succinyltransferase] S-succinyldihydrolipoyllysine + Thiamin diphosphate (R03316, EC 1.2.4.2). Catalysed by 2-oxoglutarate dehydrogenase E1 component: MOVS_00385. Alternatively: 2-Oxoglutarate + Enzyme N6-(lipoyl)lysine <=> [Dihydrolipoyllysine-residue succinyltransferase] S-succinyldihydrolipoyllysine + CO2 (R01700, EC 1.2.4.2). Catalysed by 2-oxoglutarate dehydrogenase E1 component: MOVS_00385.
Step 5: [Dihydrolipoyllysine-residue succinyltransferase] S-succinyldihydrolipoyllysine => Succinyl-CoA + Enzyme N6-(dihydrolipoyl)lysine. Succinyl-CoA + Enzyme N6-(dihydrolipoyl)lysine <=> CoA + [Dihydrolipoyllysine-residue succinyltransferase] S-succinyldihydrolipoyllysine (R02570, EC 2.3.1.61). Catalysed by 2-oxoglutarate dehydrogenase E2 component (dihydrolipoamide succinyltransferase): MOVS_00390.
Step 6: Enzyme N6-(dihydrolipoyl)lysine <=> Enzyme N6-(lipoyl)lysine. Enzyme N6-(dihydrolipoyl)lysine + NAD+ <=> Enzyme N6-(lipoyl)lysine + NADH + H+ (R07618, EC 1.8.1.4). Catalysed by dihydrolipoyl dehydrogenase: MOVS_00395.
Step 7: Succinyl-CoA <=> Succinate. Succinyl-CoA + Acetate <=> Acetyl-CoA + Succinate (R10343, EC 2.8.3.18). Catalysed by succinyl-CoA:acetate CoA-transferase: MOVS_03815.
Step 8: Succinate <=> Fumarate. Quinone + Succinate <=> Hydroquinone + Fumarate (R02164, EC 1.3.5.1). Catalysed by succinate dehydrogenase flavoprotein subunit: MOVS_00290; succinate dehydrogenase iron-sulfur subunit: sdhB (MOVS_00295); succinate dehydrogenase cytochrome b subunit: MOVS_00280; succinate dehydrogenase membrane anchor subunit: MOVS_00285.
Step 9: Fumarate <=> (S)-Malate. (S)-Malate <=> Fumarate + H2O (R01082, EC 4.2.1.2). Catalysed by fumarate hydratase, class I: MOVS_01050; fumarate hydratase, class II: MOVS_05655.
Step 10: (S)-Malate <=> Oxaloacetate. (S)-Malate + NAD+ <=> Oxaloacetate + NADH + H+ (R00342, EC 1.1.1.37). Catalysed by malate dehydrogenase: MOVS_07335.

## Valine/isoleucine biosynthesis, pyruvate => valine / 2-oxobutanoate => isoleucine (module M00019, complete in this genome)
Step 1: Pyruvate <=> (S)-2-Acetolactate. (S)-2-Acetolactate + CO2 <=> 2 Pyruvate (R00226, EC 2.2.1.6). Catalysed by acetolactate synthase I/II/III large subunit: MOVS_08270; acetolactate synthase I/III small subunit: MOVS_08265.
Step 2: (S)-2-Acetolactate <=> 3-Hydroxy-3-methyl-2-oxobutanoic acid (R05071, EC 1.1.1.86). Catalysed by ketol-acid reductoisomerase: MOVS_08240.
Step 3: 3-Hydroxy-3-methyl-2-oxobutanoic acid => (R)-2,3-Dihydroxy-3-methylbutanoate. (R)-2,3-Dihydroxy-3-methylbutanoate + NADP+ <=> 3-Hydroxy-3-methyl-2-oxobutanoic acid + NADPH + H+ (R04440, EC 1.1.1.86). Catalysed by ketol-acid reductoisomerase: MOVS_08240.
* Alternative to steps 2-3: (S)-2-Acetolactate => (R)-2,3-Dihydroxy-3-methylbutanoate. (R)-2,3-Dihydroxy-3-methylbutanoate + NADP+ <=> (S)-2-Acetolactate + NADPH + H+ (R04439, EC 1.1.1.86). Catalysed by ketol-acid reductoisomerase: MOVS_08240.
Step 4: (R)-2,3-Dihydroxy-3-methylbutanoate <=> 3-Methyl-2-oxobutanoic acid. (R)-2,3-Dihydroxy-3-methylbutanoate <=> 3-Methyl-2-oxobutanoic acid + H2O (R04441, EC 4.2.1.9). Catalysed by dihydroxy-acid dehydratase: MOVS_03855.
Step 5: 3-Methyl-2-oxobutanoic acid <=> L-Valine. L-Valine + 2-Oxoglutarate <=> 3-Methyl-2-oxobutanoic acid + L-Glutamate (R01214, EC 2.6.1.42). Catalysed by branched-chain amino acid aminotransferase: MOVS_05840.
Step 6: New starting compound: 2-Oxobutanoate <=> (S)-2-Aceto-2-hydroxybutanoate. Pyruvate + 2-Oxobutanoate <=> (S)-2-Aceto-2-hydroxybutanoate + CO2 (R08648, EC 2.2.1.6). Catalysed by acetolactate synthase I/II/III large subunit: MOVS_08270; acetolactate synthase I/III small subunit: MOVS_08265.
Step 7: (S)-2-Aceto-2-hydroxybutanoate <=> (R)-3-Hydroxy-3-methyl-2-oxopentanoate (R05069, EC 1.1.1.86). Catalysed by ketol-acid reductoisomerase: MOVS_08240.
Step 8: (R)-3-Hydroxy-3-methyl-2-oxopentanoate => (R)-2,3-Dihydroxy-3-methylpentanoate. (R)-2,3-Dihydroxy-3-methylpentanoate + NADP+ <=> (R)-3-Hydroxy-3-methyl-2-oxopentanoate + NADPH + H+ (R05068, EC 1.1.1.86). Catalysed by ketol-acid reductoisomerase: MOVS_08240.
Step 9: (R)-2,3-Dihydroxy-3-methylpentanoate <=> (S)-3-Methyl-2-oxopentanoic acid. (R)-2,3-Dihydroxy-3-methylpentanoate <=> (S)-3-Methyl-2-oxopentanoic acid + H2O (R05070, EC 4.2.1.9). Catalysed by dihydroxy-acid dehydratase: MOVS_03855.
Step 10: (S)-3-Methyl-2-oxopentanoic acid <=> L-Isoleucine. L-Isoleucine + 2-Oxoglutarate <=> (S)-3-Methyl-2-oxopentanoic acid + L-Glutamate (R02199, EC 2.6.1.42). Catalysed by branched-chain amino acid aminotransferase: MOVS_05840.

## De novo purine biosynthesis, PRPP + glutamine => IMP (module M00048, complete in this genome)
Step 1: 5-Phospho-alpha-D-ribose 1-diphosphate + L-Glutamine <=> 5-Phosphoribosylamine. 5-Phosphoribosylamine + Diphosphate + L-Glutamate <=> L-Glutamine + 5-Phospho-alpha-D-ribose 1-diphosphate + H2O (R01072, EC 2.4.2.14). Catalysed by amidophosphoribosyltransferase: MOVS_04710.
Step 2: 5-Phosphoribosylamine <=> 5'-Phosphoribosylglycinamide. ATP + 5-Phosphoribosylamine + Glycine <=> ADP + Orthophosphate + 5'-Phosphoribosylglycinamide (R04144, EC 6.3.4.13). Catalysed by phosphoribosylamine---glycine ligase: MOVS_05790.
Step 3: 5'-Phosphoribosylglycinamide <=> 5'-Phosphoribosyl-N-formylglycinamide. 10-Formyltetrahydrofolate + 5'-Phosphoribosylglycinamide <=> Tetrahydrofolate + 5'-Phosphoribosyl-N-formylglycinamide (R04325, EC 2.1.2.2). Catalysed by phosphoribosylglycinamide formyltransferase 1: MOVS_06775.
Step 4: 5'-Phosphoribosyl-N-formylglycinamide <=> 2-(Formamido)-N1-(5'-phosphoribosyl)acetamidine. ATP + 5'-Phosphoribosyl-N-formylglycinamide + L-Glutamine + H2O <=> ADP + Orthophosphate + 2-(Formamido)-N1-(5'-phosphoribosyl)acetamidine + L-Glutamate (R04463, EC 6.3.5.3). Catalysed by phosphoribosylformylglycinamidine synthase: MOVS_09580.
Step 5: 2-(Formamido)-N1-(5'-phosphoribosyl)acetamidine <=> Aminoimidazole ribotide. ATP + 2-(Formamido)-N1-(5'-phosphoribosyl)acetamidine <=> ADP + Orthophosphate + Aminoimidazole ribotide (R04208, EC 6.3.3.1). Catalysed by phosphoribosylformylglycinamidine cyclo-ligase: MOVS_06780.
Step 6: Aminoimidazole ribotide <=> 5-Carboxyamino-1-(5-phospho-D-ribosyl)imidazole. ATP + Aminoimidazole ribotide + HCO3- <=> ADP + Orthophosphate + 5-Carboxyamino-1-(5-phospho-D-ribosyl)imidazole (R07404, EC 6.3.4.18). Catalysed by 5-(carboxyamino)imidazole ribonucleotide synthase: MOVS_08565.
Step 7: 5-Carboxyamino-1-(5-phospho-D-ribosyl)imidazole <=> 1-(5-Phospho-D-ribosyl)-5-amino-4-imidazolecarboxylate (R07405, EC 5.4.99.18). Catalysed by 5-(carboxyamino)imidazole ribonucleotide mutase: MOVS_08560.
Step 8: 1-(5-Phospho-D-ribosyl)-5-amino-4-imidazolecarboxylate <=> 1-(5'-Phosphoribosyl)-5-amino-4-(N-succinocarboxamide)-imidazole. ATP + 1-(5-Phospho-D-ribosyl)-5-amino-4-imidazolecarboxylate + L-Aspartate <=> ADP + Orthophosphate + 1-(5'-Phosphoribosyl)-5-amino-4-(N-succinocarboxamide)-imidazole (R04591, EC 6.3.2.6). Catalysed by phosphoribosylaminoimidazole-succinocarboxamide synthase: MOVS_09810.
Step 9: 1-(5'-Phosphoribosyl)-5-amino-4-(N-succinocarboxamide)-imidazole <=> 1-(5'-Phosphoribosyl)-5-amino-4-imidazolecarboxamide. 1-(5'-Phosphoribosyl)-5-amino-4-(N-succinocarboxamide)-imidazole <=> Fumarate + 1-(5'-Phosphoribosyl)-5-amino-4-imidazolecarboxamide (R04559, EC 4.3.2.2). Catalysed by adenylosuccinate lyase: MOVS_04275.
Step 10: 1-(5'-Phosphoribosyl)-5-amino-4-imidazolecarboxamide <=> 1-(5'-Phosphoribosyl)-5-formamido-4-imidazolecarboxamide. 10-Formyltetrahydrofolate + 1-(5'-Phosphoribosyl)-5-amino-4-imidazolecarboxamide <=> Tetrahydrofolate + 1-(5'-Phosphoribosyl)-5-formamido-4-imidazolecarboxamide (R04560, EC 2.1.2.3). Catalysed by phosphoribosylaminoimidazolecarboxamide formyltransferase / IMP cyclohydrolase: purH (MOVS_03130).
Step 11: 1-(5'-Phosphoribosyl)-5-formamido-4-imidazolecarboxamide <=> IMP. IMP + H2O <=> 1-(5'-Phosphoribosyl)-5-formamido-4-imidazolecarboxamide (R01127, EC 3.5.4.10). Catalysed by phosphoribosylaminoimidazolecarboxamide formyltransferase / IMP cyclohydrolase: purH.

## Histidine biosynthesis, PRPP => histidine (module M00026, complete in this genome)
Step 1: 5-Phospho-alpha-D-ribose 1-diphosphate <=> 1-(5-Phospho-D-ribosyl)-ATP. 1-(5-Phospho-D-ribosyl)-ATP + Diphosphate <=> ATP + 5-Phospho-alpha-D-ribose 1-diphosphate (R01071, EC 2.4.2.17). Catalysed by ATP phosphoribosyltransferase: hisG (MOVS_01035); ATP phosphoribosyltransferase regulatory subunit: MOVS_06285.
Step 2: 1-(5-Phospho-D-ribosyl)-ATP <=> Phosphoribosyl-AMP. 1-(5-Phospho-D-ribosyl)-ATP + H2O <=> Phosphoribosyl-AMP + Diphosphate (R04035, EC 3.6.1.31). Catalysed by phosphoribosyl-AMP cyclohydrolase / phosphoribosyl-ATP pyrophosphohydrolase: MOVS_00540.
Step 3: Phosphoribosyl-AMP <=> 5-(5-Phospho-D-ribosylaminoformimino)-1-(5-phosphoribosyl)-imidazole-4-carboxamide. Phosphoribosyl-AMP + H2O <=> 5-(5-Phospho-D-ribosylaminoformimino)-1-(5-phosphoribosyl)-imidazole-4-carboxamide (R04037, EC 3.5.4.19). Catalysed by phosphoribosyl-AMP cyclohydrolase / phosphoribosyl-ATP pyrophosphohydrolase: MOVS_00540.
Step 4: 5-(5-Phospho-D-ribosylaminoformimino)-1-(5-phosphoribosyl)-imidazole-4-carboxamide <=> N-(5'-Phospho-D-1'-ribulosylformimino)-5-amino-1-(5''-phospho-D-ribosyl)-4-imidazolecarboxamide (R04640, EC 5.3.1.16). Catalysed by phosphoribosylformimino-5-aminoimidazole carboxamide ribotide isomerase: MOVS_02170.
Step 5: N-(5'-Phospho-D-1'-ribulosylformimino)-5-amino-1-(5''-phospho-D-ribosyl)-4-imidazolecarboxamide <=> D-erythro-1-(Imidazol-4-yl)glycerol 3-phosphate. N-(5'-Phospho-D-1'-ribulosylformimino)-5-amino-1-(5''-phospho-D-ribosyl)-4-imidazolecarboxamide + L-Glutamine <=> D-erythro-1-(Imidazol-4-yl)glycerol 3-phosphate + 1-(5'-Phosphoribosyl)-5-amino-4-imidazolecarboxamide + L-Glutamate (R04558, EC 4.3.2.10). Catalysed by imidazole glycerol-phosphate synthase subunit HisF: MOVS_00845; imidazole glycerol-phosphate synthase subunit HisH: hisH (MOVS_00065).
Step 6: D-erythro-1-(Imidazol-4-yl)glycerol 3-phosphate <=> 3-(Imidazol-4-yl)-2-oxopropyl phosphate. D-erythro-1-(Imidazol-4-yl)glycerol 3-phosphate <=> 3-(Imidazol-4-yl)-2-oxopropyl phosphate + H2O (R03457, EC 4.2.1.19). Catalysed by imidazoleglycerol-phosphate dehydratase: MOVS_00060.
Step 7: 3-(Imidazol-4-yl)-2-oxopropyl phosphate <=> L-Histidinol phosphate. L-Histidinol phosphate + 2-Oxoglutarate <=> 3-(Imidazol-4-yl)-2-oxopropyl phosphate + L-Glutamate (R03243, EC 2.6.1.9). Catalysed by histidinol-phosphate aminotransferase: MOVS_01045.
Step 8: L-Histidinol phosphate <=> L-Histidinol. L-Histidinol phosphate + H2O <=> L-Histidinol + Orthophosphate (R03013, EC 3.1.3.15). Catalysed by histidinol-phosphatase: MOVS_03235.
Step 9: L-Histidinol <=> L-Histidinal. L-Histidinol + NAD+ <=> L-Histidinal + NADH + H+ (R03012, EC 1.1.1.23). Catalysed by histidinol dehydrogenase: MOVS_01040.
Step 10: L-Histidinal <=> L-Histidine. L-Histidinal + H2O + NAD+ <=> L-Histidine + NADH + H+ (R01163, EC 1.1.1.23). Catalysed by histidinol dehydrogenase: MOVS_01040.

## Lysine biosynthesis, succinyl-DAP pathway, aspartate => lysine (module M00016, complete in this genome)
Step 1: L-Aspartate <=> 4-Phospho-L-aspartate. ATP + L-Aspartate <=> ADP + 4-Phospho-L-aspartate (R00480, EC 2.7.2.4). Catalysed by aspartate kinase: MOVS_04255.
Step 2: 4-Phospho-L-aspartate <=> L-Aspartate 4-semialdehyde. L-Aspartate 4-semialdehyde + Orthophosphate + NADP+ <=> 4-Phospho-L-aspartate + NADPH + H+ (R02291, EC 1.2.1.11). Catalysed by aspartate-semialdehyde dehydrogenase: MOVS_06200.
Step 3: L-Aspartate 4-semialdehyde <=> (2S,4S)-4-Hydroxy-2,3,4,5-tetrahydrodipicolinate. L-Aspartate 4-semialdehyde + Pyruvate <=> (2S,4S)-4-Hydroxy-2,3,4,5-tetrahydrodipicolinate + H2O (R10147, EC 4.3.3.7). Catalysed by 4-hydroxy-tetrahydrodipicolinate synthase: MOVS_09820.
Step 4: (2S,4S)-4-Hydroxy-2,3,4,5-tetrahydrodipicolinate <=> 2,3,4,5-Tetrahydrodipicolinate. 2,3,4,5-Tetrahydrodipicolinate + NAD+ + H2O <=> (2S,4S)-4-Hydroxy-2,3,4,5-tetrahydrodipicolinate + NADH + H+ (R04198, EC 1.17.1.8). Catalysed by 4-hydroxy-tetrahydrodipicolinate reductase: MOVS_00155. Alternatively: 2,3,4,5-Tetrahydrodipicolinate + NADP+ + H2O <=> (2S,4S)-4-Hydroxy-2,3,4,5-tetrahydrodipicolinate + NADPH + H+ (R04199, EC 1.17.1.8). Catalysed by 4-hydroxy-tetrahydrodipicolinate reductase: MOVS_00155.
Step 5: 2,3,4,5-Tetrahydrodipicolinate <=> N-Succinyl-2-L-amino-6-oxoheptanedioate. Succinyl-CoA + 2,3,4,5-Tetrahydrodipicolinate + H2O <=> CoA + N-Succinyl-2-L-amino-6-oxoheptanedioate (R04365, EC 2.3.1.117). Catalysed by 2,3,4,5-tetrahydropyridine-2,6-dicarboxylate N-succinyltransferase: dapD (MOVS_07750).
Step 6: N-Succinyl-2-L-amino-6-oxoheptanedioate <=> N-Succinyl-LL-2,6-diaminoheptanedioate. N-Succinyl-LL-2,6-diaminoheptanedioate + 2-Oxoglutarate <=> N-Succinyl-2-L-amino-6-oxoheptanedioate + L-Glutamate (R04475, EC 2.6.1.17). Catalysed by acetylornithine/N-succinyldiaminopimelate aminotransferase: MOVS_05520.
Step 7: N-Succinyl-LL-2,6-diaminoheptanedioate <=> LL-2,6-Diaminoheptanedioate. N-Succinyl-LL-2,6-diaminoheptanedioate + H2O <=> Succinate + LL-2,6-Diaminoheptanedioate (R02734, EC 3.5.1.18). Catalysed by succinyl-diaminopimelate desuccinylase: MOVS_07940.
Step 8: LL-2,6-Diaminoheptanedioate <=> meso-2,6-Diaminoheptanedioate (R02735, EC 5.1.1.7). Catalysed by diaminopimelate epimerase: MOVS_08085.
Step 9: meso-2,6-Diaminoheptanedioate <=> L-Lysine. meso-2,6-Diaminoheptanedioate <=> L-Lysine + CO2 (R00451, EC 4.1.1.20). Catalysed by diaminopimelate decarboxylase: MOVS_08080.

## Gluconeogenesis, oxaloacetate => fructose-6P (module M00003, complete in this genome)
Step 1: Oxaloacetate <=> Phosphoenolpyruvate. GTP + Oxaloacetate <=> GDP + Phosphoenolpyruvate + CO2 (R00431, EC 4.1.1.32). Catalysed by phosphoenolpyruvate carboxykinase (GTP): MOVS_04170. Alternatively: ITP + Oxaloacetate <=> IDP + Phosphoenolpyruvate + CO2 (R00726, EC 4.1.1.32). Catalysed by phosphoenolpyruvate carboxykinase (GTP): MOVS_04170.
Step 2: Phosphoenolpyruvate <=> 2-Phospho-D-glycerate. 2-Phospho-D-glycerate <=> Phosphoenolpyruvate + H2O (R00658, EC 4.2.1.11). Catalysed by enolase 1/2/3: eno (MOVS_03100).
Step 3: 2-Phospho-D-glycerate <=> 3-Phospho-D-glycerate (R01518, EC 5.4.2.12). Catalysed by 2,3-bisphosphoglycerate-independent phosphoglycerate mutase: MOVS_05740.
Step 4: 3-Phospho-D-glycerate <=> 3-Phospho-D-glyceroyl phosphate. ATP + 3-Phospho-D-glycerate <=> ADP + 3-Phospho-D-glyceroyl phosphate (R01512, EC 2.7.2.3). Catalysed by phosphoglycerate kinase: MOVS_04895.
Step 5: 3-Phospho-D-glyceroyl phosphate <=> D-Glyceraldehyde 3-phosphate. D-Glyceraldehyde 3-phosphate + Orthophosphate + NAD+ <=> 3-Phospho-D-glyceroyl phosphate + NADH + H+ (R01061, EC 1.2.1.12). Catalysed by glyceraldehyde 3-phosphate dehydrogenase (phosphorylating): MOVS_02930, MOVS_03960.
Step 6: D-Glyceraldehyde 3-phosphate <=> Glycerone phosphate (R01015, EC 5.3.1.1). Catalysed by triosephosphate isomerase (TIM): MOVS_09675.
Step 7: Glycerone phosphate + D-Glyceraldehyde 3-phosphate <=> D-Fructose 1,6-bisphosphate. D-Fructose 1,6-bisphosphate <=> Glycerone phosphate + D-Glyceraldehyde 3-phosphate (R01068, EC 4.1.2.13). Catalysed by fructose-bisphosphate aldolase, class II: MOVS_04905.
Step 8: D-Fructose 1,6-bisphosphate <=> D-Fructose 6-phosphate. D-Fructose 1,6-bisphosphate + H2O <=> D-Fructose 6-phosphate + Orthophosphate (R00762, EC 3.1.3.11). Catalysed by fructose-1,6-bisphosphatase I: MOVS_08205.

## Deoxyribonucleotide biosynthesis, ADP/GDP/CDP/UDP => dATP/dGTP/dCTP/dUTP (module M00053, complete in this genome)
Step 1: ADP <=> dADP. dADP + Thioredoxin disulfide + H2O <=> Thioredoxin + ADP (R02017, EC 1.17.4.1). Catalysed by ribonucleoside-diphosphate reductase alpha chain: MOVS_05700; ribonucleoside-diphosphate reductase beta chain: MOVS_05115, MOVS_05820.
Step 2: dADP <=> dATP. ATP + dADP <=> ADP + dATP (R01137, EC 2.7.4.6). Catalysed by nucleoside-diphosphate kinase: MOVS_06655.
Step 3: New starting compound: GDP <=> dGDP. dGDP + Thioredoxin disulfide + H2O <=> GDP + Thioredoxin (R02019, EC 1.17.4.1). Catalysed by ribonucleoside-diphosphate reductase alpha chain: MOVS_05700; ribonucleoside-diphosphate reductase beta chain: MOVS_05115, MOVS_05820.
Step 4: dGDP <=> dGTP. ATP + dGDP <=> ADP + dGTP (R01857, EC 2.7.4.6). Catalysed by nucleoside-diphosphate kinase: MOVS_06655.
Step 5: New starting compound: CDP <=> dCDP. dCDP + Thioredoxin disulfide + H2O <=> Thioredoxin + CDP (R02024, EC 1.17.4.1). Catalysed by ribonucleoside-diphosphate reductase alpha chain: MOVS_05700; ribonucleoside-diphosphate reductase beta chain: MOVS_05115, MOVS_05820.
Step 6: dCDP <=> dCTP. ATP + dCDP <=> ADP + dCTP (R02326, EC 2.7.4.6). Catalysed by nucleoside-diphosphate kinase: MOVS_06655.
Step 7: New starting compound: UDP <=> dUDP. dUDP + Thioredoxin disulfide + H2O <=> Thioredoxin + UDP (R02018, EC 1.17.4.1). Catalysed by ribonucleoside-diphosphate reductase alpha chain: MOVS_05700; ribonucleoside-diphosphate reductase beta chain: MOVS_05115, MOVS_05820.
Step 8: dUDP <=> dUTP. ATP + dUDP <=> ADP + dUTP (R02331, EC 2.7.4.6). Catalysed by nucleoside-diphosphate kinase: MOVS_06655.

## Benzoate degradation, benzoate => catechol / methylbenzoate => methylcatechol (module M00551, complete in this genome)
Step 1: Benzoate <=> (1R,6S)-1,6-Dihydroxycyclohexa-2,4-diene-1-carboxylate. Benzoate + NADH + H+ + Oxygen <=> (1R,6S)-1,6-Dihydroxycyclohexa-2,4-diene-1-carboxylate + NAD+ (R05621, EC 1.14.12.10). Catalysed by benzoate/toluate 1,2-dioxygenase subunit alpha: MOVS_09480; benzoate/toluate 1,2-dioxygenase subunit beta: MOVS_09475; benzoate/toluate 1,2-dioxygenase reductase component: MOVS_09470.
